Propanoate metabolism in Firmicutes bacterium CAG:103 (metagenomic species pangenome msp_0654)
Subsystem of Gut microbiome atlas model msp_0654, a genome-scale metabolic model of Firmicutes bacterium CAG:103 (metagenomic species pangenome msp_0654). It holds 9 reactions.
The model file names no subsystems; reactions are grouped by the subsystem or pathway that their identifiers have in BiGG, VMH, KEGG or MetaCyc, so a group may be only a fragment of its pathway.

- Glycerone-phosphate -> Phosphate + H+ + 2-Oxopropanal in the cytosol. Glycerone-phosphate phospho-lyase (EC 4.2.3.3), no gene assigned.
- NADH + H+ + Propanal -> NAD + Optal in the cytosol. Propane-1,3-diol:NAD+ 1-oxidoreductase (EC 1.1.1.202), no gene assigned.
- Lactoyl-CoA <-> H2O + Acrylyl-CoA in the cytosol. Lactoyl-CoA hydro-lyase (EC 4.2.1.54), no gene assigned.
- Propionyl-CoA + Electron-transferring flavoprotein <-> Acrylyl-CoA + Reduced electron-transferring flavoprotein in the cytosol. Propanoyl-CoA:(acceptor) 2,3-oxidoreductase (EC 1.3.99.3), no gene assigned.
- CoA + 2-Oxobutyrate -> Formate + Propionyl-CoA in the cytosol. Acetyl-CoA:formate C-acetyltransferase (EC 2.3.1.54), no gene assigned.
- Phosphate + H+ + Propionyl-CoA <-> CoA + Propionyl phosphate in the cytosol. acetyl-CoA:phosphate acetyltransferase (EC 2.3.1.8), no gene assigned.
- ADP + Propionyl phosphate -> ATP + H+ + Propionate in the cytosol. ATP:acetate phosphotransferase (EC 2.7.2.1, 2.7.2.15), no gene assigned.
- Propionate + Lactoyl-CoA <-> Propionyl-CoA + L-Lactate in the cytosol. Acetyl-CoA:propanoate CoA-transferase (EC 2.8.3.1), no gene assigned.
- CoA + 2-Oxobutyrate + 2 Oxidizedferredoxin <-> CO2 + 2 H+ + Propionyl-CoA + 2 Reducedferredoxin in the cytosol. 2-oxobutanoate:ferredoxin 2-oxidoreductase (CoA-propanoylating) (EC 1.2.7.1, 1.2.7.2), no gene assigned.